One subsystem of F3M07_ (sirno/niche_expansion_data), a genome-scale metabolic model of an organism or community that the file does not name: 13 reactions and 13 genes.
The model file names no subsystems; reactions are grouped by the subsystem or pathway that their identifiers have in BiGG, VMH, KEGG or MetaCyc, so a group may be only a fragment of its pathway.

reaction | equation | compartment | EC | gene rule | PMID
Phosphoribosylpyrophosphate synthetase | ATP + Alpha-D-Ribose 5-phosphate <=> AMP + H+ + 5-Phospho-alpha-D-ribose 1-diphosphate | cytosol | 2.7.6.1 | SEED_fig_6666666_304735_peg_1943 | -
ATP phosphoribosyltransferase | ATP + 5-Phospho-alpha-D-ribose 1-diphosphate => Diphosphate + 1-(5-Phosphoribosyl)-ATP | cytosol | 2.4.2.17 | SEED_fig_6666666_304735_peg_3114 | -
Phosphoribosyl-ATP pyrophosphatase | H2O + 1-(5-Phosphoribosyl)-ATP => H+ + Diphosphate + 1-(5-Phosphoribosyl)-AMP | cytosol | 3.6.1.31 | SEED_fig_6666666_304735_peg_340 | -
Phosphoribosyl-AMP cyclohydrolase | H2O + 1-(5-Phosphoribosyl)-AMP => 1-(5-Phosphoribosyl)-5-[(5-phosphoribosylamino)methylideneamino]imidazole-4-carboxamide | cytosol | 3.5.4.19 | SEED_fig_6666666_304735_peg_340 | -
1-(5-phosphoribosyl)-5-[(5-phosphoribosylamino)methylideneamino)imidazole-4-carboxamide isomerase | 1-(5-Phosphoribosyl)-5-[(5-phosphoribosylamino)methylideneamino]imidazole-4-carboxamide <=> 5-[(5-phospho-1-deoxyribulos-1-ylamino)methylideneamino]-1-(5-phosphoribosyl)imidazole-4-carboxamide | cytosol | 5.3.1.16 | SEED_fig_6666666_304735_peg_3109 | -
Imidazole-glycerol-3-phosphate synthase | L-Glutamine + 5-[(5-phospho-1-deoxyribulos-1-ylamino)methylideneamino]-1-(5-phosphoribosyl)imidazole-4-carboxamide => 5-Amino-1-(5-Phospho-D-ribosyl)imidazole-4-carboxamide + D-erythro-1-(Imidazol-4-yl)glycerol 3-phosphate + L-Glutamate + H+ | cytosol | 4.1.3.- | SEED_fig_6666666_304735_peg_2233 and SEED_fig_6666666_304735_peg_3110 | -
Imidazoleglycerol-phosphate dehydratase | D-erythro-1-(Imidazol-4-yl)glycerol 3-phosphate => H2O + 3-(Imidazol-4-yl)-2-oxopropyl phosphate | cytosol | 4.2.1.19 | SEED_fig_6666666_304735_peg_3111 | -
Histidinol-phosphate transaminase | L-Glutamate + 3-(Imidazol-4-yl)-2-oxopropyl phosphate => 2-Oxoglutarate + L-Histidinol phosphate | cytosol | 2.6.1.9 | SEED_fig_6666666_304735_peg_2316 or SEED_fig_6666666_304735_peg_3112 | -
Histidinol-phosphatase | H2O + L-Histidinol phosphate => L-Histidinol + Phosphate | cytosol | 3.1.3.15 | SEED_fig_6666666_304735_peg_3111 | -
Histidinol dehydrogenase | H2O + L-Histidinol + 2 NAD+ => 3 H+ + L-Histidine + 2 NADH | cytosol | 1.1.1.23 | SEED_fig_6666666_304735_peg_3113 | -
Histidase r | L-Histidine => Ammonium + Urocanate | cytosol | 4.3.1.3 | SEED_fig_6666666_304735_peg_801 | -
Urocanase | H2O + Urocanate => 4-Imidazolone-5-propanoate | cytosol | 4.2.1.49 | SEED_fig_6666666_304735_peg_800 | -
Imidazolonepropionase | H2O + 4-Imidazolone-5-propanoate => H+ + N-Formimidoyl-L-glutamate | cytosol | 3.5.2.7 | SEED_fig_6666666_304735_peg_798 | -

Genes: SEED_fig_6666666_304735_peg_3114, SEED_fig_6666666_304735_peg_801, SEED_fig_6666666_304735_peg_3113, SEED_fig_6666666_304735_peg_3111, SEED_fig_6666666_304735_peg_2316, SEED_fig_6666666_304735_peg_3112, SEED_fig_6666666_304735_peg_2233, SEED_fig_6666666_304735_peg_3110, SEED_fig_6666666_304735_peg_798, SEED_fig_6666666_304735_peg_340, SEED_fig_6666666_304735_peg_3109, SEED_fig_6666666_304735_peg_1943, SEED_fig_6666666_304735_peg_800

Subsystem: Histidine metabolism